# Cardiolipin Biosynthesis CL(8:0/i-18:0/22:0/25:0) (SMP0522334)

Organism: Mus musculus
Category: Metabolite Pathway / Metabolic

## Summary
Cardiolipin (CL) is an important component of the inner mitochondrial membrane where it constitutes about 20% of the total lipid composition. It is essential for the optimal function of numerous enzymes that are involved in mitochondrial energy metabolism (Wikipedia). Cardiolipin biosynthesis occurs mainly in the mitochondria, but there also exists an alternative synthesis route for CDP-diacylglycerol that takes place in the endoplasmic reticulum. This second route may supplement this pathway. All membrane-localized enzymes are coloured dark green in the image. First, dihydroxyacetone phosphate (or glycerone phosphate) from glycolysis is used by the cytosolic enzyme glycerol-3-phosphate dehydrogenase [NAD(+)] to synthesize sn-glycerol 3-phosphate. Second, the mitochondrial outer membrane enzyme glycerol-3-phosphate acyltransferase esterifies an acyl-group to the sn-1 position of sn-glycerol 3-phosphate to form 1-acyl-sn-glycerol 3-phosphate (lysophosphatidic acid or LPA). Third, the enzyme 1-acyl-sn-glycerol-3-phosphate acyltransferase converts LPA into phosphatidic acid (PA or 1,2-diacyl-sn-glycerol 3-phosphate) by esterifying an acyl-group to the sn-2 position of the glycerol backbone. PA is then transferred to the inner mitochondrial membrane to continue cardiolipin synthesis. Fourth, magnesium-dependent phosphatidate cytidylyltransferase catalyzes the conversion of PA into CDP-diacylglycerol. Fifth, CDP-diacylglycerol--glycerol-3-phosphate 3-phosphatidyltransferase synthesizes phosphatidylglycerophosphate (PGP). Sixth, phosphatidylglycerophosphatase and protein-tyrosine phosphatase dephosphorylates PGP to form phosphatidylglycerol (PG). Last, cardiolipin synthase catalyzes the synthesis of cardiolipin by transferring a phosphatidyl group from a second CDP-diacylglycerol to PG. It requires a divalent metal cation cofactor.

## Proteins
Glycerol-3-phosphate dehydrogenase [NAD(+)], cytoplasmic (Gpd1, P13707); Glycerol-3-phosphate dehydrogenase [NAD(+)], cytoplasmic (Gpd1, Q5DTS5); 1-Acyl-sn-glycerol-3-phosphate acyltransferase epsilon (Agpat5, Q9D1E8); 1-acyl-sn-glycerol-3-phosphate acyltransferase epsilon (Agpat5, Q8CGN6); Phosphatidate cytidylyltransferase 2 (Cds2, Q99L43); Phosphatidate cytidylyltransferase 2 (Cds2, Q6NSU1); CDP-diacylglycerol--glycerol-3-phosphate 3-phosphatidyltransferase, mitochondrial (Pgs1, Q8BHF7); CDP-diacylglycerol--glycerol-3-phosphate 3-phosphatidyltransferase, mitochondrial (Pgs1, Q8R4R7); Phosphatidylglycerophosphatase and protein-tyrosine phosphatase 1 (Ptpmt1, Q66GT5); Phosphatidylglycerophosphatase and protein-tyrosine phosphatase 1 (Ptpmt1, Q9D622); Glycerol-3-phosphate acyltransferase; Cardiolipin synthase

## Genes in the diagram
Gpam, Crls1

## Metabolites
CDP-DG(22:0/25:0); Coenzyme A; Cytidine monophosphate; Cytidine triphosphate; Dihydroxyacetone phosphate; Glycerol 3-phosphate; Hydrogen Ion; Isooctadecanoyl-CoA; LysoPA(8:0/0:0); NAD; NADH; Octanoyl-CoA; PA(8:0/i-18:0); PG(16:0/16:0); Phosphate; Pyrophosphate; Water

## Reactions among these elements
1. Dihydroxyacetone phosphate + NADH => Glycerol 3-phosphate + NAD; enzyme: Glycerol-3-phosphate dehydrogenase [NAD(+)], cytoplasmic (Gpd1)
2. Octanoyl-CoA + Glycerol 3-phosphate => Coenzyme A + LysoPA(8:0/0:0); enzyme: Glycerol-3-phosphate acyltransferase (Gpam)
3. LysoPA(8:0/0:0) + Isooctadecanoyl-CoA => Coenzyme A + PA(8:0/i-18:0); enzyme: 1-Acyl-sn-glycerol-3-phosphate acyltransferase epsilon

## References
PMID 3027100, PMID 3755721, PMID 3015943, PMID 1721057, PMID 16682971, PMID 16141072